Cardiolipin Biosynthesis CL(16:1(9Z)/17:0/16:1(9Z)/17:0) (SMP0676693)

Organism: Shewanella denitrificans (strain OS217 / ATCC BAA-1090 / DSM 15013)
Category: Metabolite Pathway / Metabolic
Propagated by homology from SMP0631157

Summary
Phospholipids are membrane components in E. coli. The major phospholipids of E. coli are phosphatidylethanolamine, phosphatidylglycerol, and cardiolipin. All phospholipids contain sn-glycerol-3-phosphate esterified with fatty acids at the sn-1 and sn-2 positions. The reaction starts from a glycerone phosphate (dihydroxyacetone phosphate) produced in glycolysis. The glycerone phosphate is transformed into an sn-glycerol 3-phosphate (glycerol 3 phosphate) by NADPH-driven glycerol-3-phosphate dehydrogenase. sn-Glycerol 3-phosphate is transformed to a 1-acyl-sn-glycerol 3-phosphate (lysophosphatidic acid). This can be achieved by an sn-glycerol-3-phosphate acyltransferase that interacts either with a long-chain acyl-CoA or with an acyl-[acp]. The 1-acyl-sn-glycerol 3-phosphate is transformed into a 1,2-diacyl-sn-glycerol 3-phosphate (phosphatidic acid) through a 1-acylglycerol-3-phosphate O-acyltransferase. This compound is then converted into a CPD-diacylglycerol through a CTP phosphatidate cytididyltransferase. CPD-diacylglycerol can be transformed either into an L-1-phosphatidylserine or an L-1-phosphatidylglycerol-phosphate through a phosphatidylserine synthase or a phosphatidylglycerophosphate synthase, respectively. The L-1-phosphatidylserine transforms into L-1-phosphatidylethanolamine through a phosphatidylserine decarboxylase. On the other hand, L-1-phosphatidylglycerol-phosphate gets transformed into an L-1-phosphatidyl-glycerol through a phosphatidylglycerophosphatase. These 2 products combine to produce a cardiolipin and an ethanolamine. The L-1 phosphatidyl-glycerol can also interact with cardiolipin synthase resulting in a glycerol and a cardiolipin.